# Biosynthesis of secondary metabolites - Archaeoglobus fulgidus DSM 8774 (part 2 of 2)
KEGG pathway afg01110
Organism: Archaeoglobus fulgidus DSM 8774 (Prokaryotes > Archaea > Methanobacteriota > Archaeoglobus)
The steps and any description are KEGG's general ones. This genome's genes are matched to them by orthology.

Further reactions
  L-Aspartate <=> beta-Alanine. L-Aspartate <=> beta-Alanine + CO2 (R00489, EC 4.1.1.11). Catalysed by tyrosine decarboxylase / aspartate 1-decarboxylase: AFULGI_00022680.
  Chorismate <=> Prephenate (R01715, EC 5.4.99.5). Catalysed by chorismate mutase / prephenate dehydratase: AFULGI_00002130.
  Prephenate <=> Phenylpyruvate. Prephenate <=> Phenylpyruvate + H2O + CO2 (R01373, EC 4.2.1.51). Catalysed by chorismate mutase / prephenate dehydratase: AFULGI_00002130.
  Phenylpyruvate <=> L-Phenylalanine. L-Phenylalanine + 2-Oxoglutarate <=> Phenylpyruvate + L-Glutamate (R00694, EC 2.6.1.1, 2.6.1.9). Catalysed by aspartate aminotransferase: AFULGI_00023990, AFULGI_00026470; histidinol-phosphate aminotransferase: AFULGI_00022660, AFULGI_00022890.
  12,18-Didecarboxysiroheme <=> Fe-coproporphyrin III (R12001). Catalysed by Fe-coproporphyrin III synthase: AFULGI_00012230.
  L-Arogenate <=> L-Phenylalanine. L-Arogenate <=> L-Phenylalanine + H2O + CO2 (R00691, EC 4.2.1.51). Catalysed by chorismate mutase / prephenate dehydratase: AFULGI_00002130.
  trans,trans-Farnesyl diphosphate <=> di-trans,poly-cis-Undecaprenyl diphosphate. trans,trans-Farnesyl diphosphate + 8 Isopentenyl diphosphate <=> di-trans,poly-cis-Undecaprenyl diphosphate + 8 Diphosphate (R06447, EC 2.5.1.31). Catalysed by undecaprenyl diphosphate synthase: AFULGI_00007890.
  trans,trans-Farnesyl diphosphate <=> all-trans-Octaprenyl diphosphate. trans,trans-Farnesyl diphosphate + 5 Isopentenyl diphosphate <=> all-trans-Octaprenyl diphosphate + 5 Diphosphate (R09248, EC 2.5.1.90). Catalysed by octaprenyl-diphosphate synthase: AFULGI_00018050.
  Acetate <=> Acetyl-CoA. ATP + Acetate + CoA <=> AMP + Diphosphate + Acetyl-CoA (R00235, EC 6.2.1.1). Catalysed by acetyl-CoA synthetase: AFULGI_00003670, AFULGI_00010650.
  Propanoyl-CoA + Acetyl-CoA <=> 2-Methylacetoacetyl-CoA. Propanoyl-CoA + Acetyl-CoA <=> CoA + 2-Methylacetoacetyl-CoA (R00927, EC 2.3.1.16). Catalysed by acetyl-CoA acyltransferase: AFULGI_00011240, AFULGI_00025360.
  L-Aspartate <=> Oxaloacetate. L-Aspartate + 2-Oxoglutarate <=> Oxaloacetate + L-Glutamate (R00355, EC 2.6.1.1). Catalysed by aspartate aminotransferase: AFULGI_00023990, AFULGI_00026470.
  Glycerone phosphate <=> sn-Glycerol 1-phosphate. sn-Glycerol 1-phosphate + NAD+ <=> Glycerone phosphate + NADH + H+ (R05679, EC 1.1.1.261). Catalysed by glycerol-1-phosphate dehydrogenase [NAD(P)+]: AFULGI_00019230.
  sn-Glycerol 1-phosphate <=> 3-(O-Geranylgeranyl)-sn-glycerol 1-phosphate. Geranylgeranyl diphosphate + sn-Glycerol 1-phosphate <=> Diphosphate + 3-(O-Geranylgeranyl)-sn-glycerol 1-phosphate (R04158, EC 2.5.1.41). Catalysed by phosphoglycerol geranylgeranyltransferase: AFULGI_00004070.
  3-(O-Geranylgeranyl)-sn-glycerol 1-phosphate <=> 2,3-Bis-(O-geranylgeranyl)-sn-glycerol 1-phosphate. Geranylgeranyl diphosphate + 3-(O-Geranylgeranyl)-sn-glycerol 1-phosphate <=> Diphosphate + 2,3-Bis-(O-geranylgeranyl)-sn-glycerol 1-phosphate (R04520, EC 2.5.1.42). Catalysed by geranylgeranylglycerol-phosphate geranylgeranyltransferase: AFULGI_00004080.
  2,3-Bis-(O-geranylgeranyl)-sn-glycerol 1-phosphate <=> CDP-2,3-bis-(O-geranylgeranyl)-sn-glycerol. CTP + 2,3-Bis-(O-geranylgeranyl)-sn-glycerol 1-phosphate <=> Diphosphate + CDP-2,3-bis-(O-geranylgeranyl)-sn-glycerol (R08966, EC 2.7.7.67). Catalysed by CDP-2,3-bis-(O-geranylgeranyl)-sn-glycerol synthase: AFULGI_00019910.
  CDP-2,3-bis-(O-geranylgeranyl)-sn-glycerol <=> 2,3-Bis-(O-geranylgeranyl)-sn-glycero-1-phospho-L-serine. CDP-2,3-bis-(O-geranylgeranyl)-sn-glycerol + L-Serine <=> CMP + 2,3-Bis-(O-geranylgeranyl)-sn-glycero-1-phospho-L-serine (R10255, EC 2.7.8.38). Catalysed by archaetidylserine synthase: AFULGI_00023120.
  2,3-Bis-(O-geranylgeranyl)-sn-glycerol 1-phosphate <=> 2,3-Bis-(O-phytanyl)-sn-glycerol 1-phosphate. 2,3-Bis-(O-phytanyl)-sn-glycerol 1-phosphate + 8 NAD+ <=> 2,3-Bis-(O-geranylgeranyl)-sn-glycerol 1-phosphate + 8 NADH + 8 H+ (R10325, EC 1.3.1.101). Catalysed by digeranylgeranylglycerophospholipid reductase: AFULGI_00004710.
  2,3-Bis-(O-geranylgeranyl)-sn-glycerol 1-phosphate <=> 2,3-Bis-(O-phytanyl)-sn-glycerol 1-phosphate. 2,3-Bis-(O-phytanyl)-sn-glycerol 1-phosphate + 8 NADP+ <=> 2,3-Bis-(O-geranylgeranyl)-sn-glycerol 1-phosphate + 8 NADPH + 8 H+ (R10326, EC 1.3.1.101). Catalysed by digeranylgeranylglycerophospholipid reductase: AFULGI_00004710.
  2,3-Bis-(O-geranylgeranyl)-sn-glycerol 1-phosphate <=> 2,3-Bis-(O-phytanyl)-sn-glycerol 1-phosphate. 2,3-Bis-(O-phytanyl)-sn-glycerol 1-phosphate + Acceptor <=> 2,3-Bis-(O-geranylgeranyl)-sn-glycerol 1-phosphate + Reduced acceptor (R10331, EC 1.3.7.11). Catalysed by digeranylgeranylglycerophospholipid reductase: AFULGI_00004710.
  Glycerone phosphate <=> sn-Glycerol 1-phosphate. sn-Glycerol 1-phosphate + NADP+ <=> Glycerone phosphate + NADPH + H+ (R05680, EC 1.1.1.261). Catalysed by glycerol-1-phosphate dehydrogenase [NAD(P)+]: AFULGI_00019230.
  Pyruvate <=> Phosphoenolpyruvate. ATP + Pyruvate + H2O <=> AMP + Phosphoenolpyruvate + Orthophosphate (R00199, EC 2.7.9.2). Catalysed by pyruvate, water dikinase: AFULGI_00007920.
  Pyruvate <=> Acetyl-CoA. 2 Reduced ferredoxin + Acetyl-CoA + CO2 + 2 H+ <=> 2 Oxidized ferredoxin + Pyruvate + CoA (R01196, EC 1.2.7.1, 1.2.7.11). Catalysed by pyruvate ferredoxin oxidoreductase alpha subunit: AFULGI_00019500, AFULGI_00023210; pyruvate ferredoxin oxidoreductase beta subunit: AFULGI_00019510, AFULGI_00023200; pyruvate ferredoxin oxidoreductase delta subunit: AFULGI_00019490, AFULGI_00023220; pyruvate ferredoxin oxidoreductase gamma subunit: AFULGI_00019480, AFULGI_00023230; 2-oxoglutarate/2-oxoacid ferredoxin oxidoreductase subunit alpha: AFULGI_00004770, AFULGI_00008300; 2-oxoglutarate/2-oxoacid ferredoxin oxidoreductase subunit beta: AFULGI_00004760, AFULGI_00008310.
  4-Coumarate <=> 4-Hydroxystyrene. 4-Coumarate <=> 4-Hydroxystyrene + CO2 (R02952, EC 4.1.1.102). Catalysed by flavin prenyltransferase: AFULGI_00013130.
  Sinapyl alcohol <=> Syringyl lignin (R03919, EC 1.11.1.21). Catalysed by catalase-peroxidase: AFULGI_00025260.
  L-Tyrosine <=> 3-(4-Hydroxyphenyl)pyruvate. L-Tyrosine + 2-Oxoglutarate <=> 3-(4-Hydroxyphenyl)pyruvate + L-Glutamate (R00734, EC 2.6.1.1, 2.6.1.9). Catalysed by aspartate aminotransferase: AFULGI_00023990, AFULGI_00026470; histidinol-phosphate aminotransferase: AFULGI_00022660, AFULGI_00022890.
  L-Tyrosine <=> Tyramine. L-Tyrosine <=> Tyramine + CO2 (R00736, EC 4.1.1.25). Catalysed by tyrosine decarboxylase / aspartate 1-decarboxylase: AFULGI_00022680.
  Coniferyl alcohol <=> Guaiacyl lignin (R02596, EC 1.11.1.21). Catalysed by catalase-peroxidase: AFULGI_00025260.
  4-Coumaryl alcohol <=> p-Hydroxyphenyl lignin (R04007, EC 1.11.1.21). Catalysed by catalase-peroxidase: AFULGI_00025260.
  Chorismate <=> 3-[(1-Carboxyvinyl)oxy]benzoate. Chorismate <=> 3-[(1-Carboxyvinyl)oxy]benzoate + H2O (R10666, EC 4.2.1.151). Catalysed by chorismate dehydratase: AFULGI_00003900.
  3-[(1-Carboxyvinyl)oxy]benzoate <=> 6-Amino-6-deoxyfutalosine. S-Adenosyl-L-methionine + 3-[(1-Carboxyvinyl)oxy]benzoate + H2O <=> 6-Amino-6-deoxyfutalosine + L-Methionine + HCO3- (R10667, EC 2.5.1.120). Catalysed by aminodeoxyfutalosine synthase: AFULGI_00003890.
  Dehypoxanthine futalosine <=> Cyclic dehypoxanthine futalosine. Dehypoxanthine futalosine + S-Adenosyl-L-methionine <=> Cyclic dehypoxanthine futalosine + 5'-Deoxyadenosine + L-Methionine (R08588, EC 1.21.98.1). Catalysed by cyclic dehypoxanthinyl futalosine synthase: AFULGI_00003910.
  Cyclic dehypoxanthine futalosine <=> 1,4-Dihydroxy-6-naphthoate. Cyclic dehypoxanthine futalosine <=> 1,4-Dihydroxy-6-naphthoate + Glycerone (R08589, EC 4.1.99.29). Catalysed by 5,8-dihydroxy-2-naphthoate synthase: AFULGI_00019530.
  Menaquinone <=> Menaquinol. Menaquinone + H+ + NADH <=> Menaquinol + NAD+ (R02964, EC 1.6.5.2). Catalysed by NAD(P)H dehydrogenase (quinone): AFULGI_00003420.
  Phylloquinol <=> Phylloquinone. Phylloquinone + NADH + H+ <=> Phylloquinol + NAD+ (R03816, EC 1.6.5.2). Catalysed by NAD(P)H dehydrogenase (quinone): AFULGI_00003420.
  2-Oxoglutarate <=> Succinyl-CoA. 2 Reduced ferredoxin + Succinyl-CoA + CO2 + 2 H+ <=> 2 Oxidized ferredoxin + 2-Oxoglutarate + CoA (R01197, EC 1.2.7.11, 1.2.7.3). Catalysed by 2-oxoglutarate/2-oxoacid ferredoxin oxidoreductase subunit alpha: AFULGI_00004770, AFULGI_00008300; 2-oxoglutarate/2-oxoacid ferredoxin oxidoreductase subunit beta: AFULGI_00004760, AFULGI_00008310; 2-oxoglutarate ferredoxin oxidoreductase subunit delta: AFULGI_00004780; 2-oxoglutarate ferredoxin oxidoreductase subunit gamma: AFULGI_00004790.
  L-Glutamate <=> N-Acetyl-L-glutamate. Acetyl-CoA + L-Glutamate <=> CoA + N-Acetyl-L-glutamate (R00259, EC 2.3.1.1). Catalysed by glutamate N-acetyltransferase / amino-acid N-acetyltransferase: AFULGI_00012460.
  N-Acetyl-L-glutamate <=> N-Acetyl-L-glutamate 5-phosphate. ATP + N-Acetyl-L-glutamate <=> ADP + N-Acetyl-L-glutamate 5-phosphate (R02649, EC 2.7.2.8). Catalysed by acetylglutamate kinase: AFULGI_00013880.
  Protoporphyrin <=> Magnesium protoporphyrin. ATP + Protoporphyrin + Magnesium cation + H2O <=> ADP + Orthophosphate + Magnesium protoporphyrin + 2 H+ (R03877, EC 6.6.1.1). Catalysed by magnesium chelatase subunit I: AFULGI_00015590.
  Heme <=> Heme O. Heme + H2O + trans,trans-Farnesyl diphosphate <=> Heme O + Diphosphate (R07411, EC 2.5.1.141). Catalysed by heme o synthase: AFULGI_00023020.
  3-Phospho-D-glycerate <=> 3-Phospho-D-glyceroyl phosphate. ATP + 3-Phospho-D-glycerate <=> ADP + 3-Phospho-D-glyceroyl phosphate (R01512, EC 2.7.2.3). Catalysed by phosphoglycerate kinase: AFULGI_00012450.
  3-Phospho-D-glycerate <=> 3-Phosphonooxypyruvate. 3-Phospho-D-glycerate + NAD+ <=> 3-Phosphonooxypyruvate + NADH + H+ (R01513, EC 1.1.1.95). Catalysed by D-3-phosphoglycerate dehydrogenase / 2-oxoglutarate reductase: AFULGI_00008990.
  L-Serine <=> O-Phospho-L-serine. O-Phospho-L-serine + H2O <=> L-Serine + Orthophosphate (R00582, EC 3.1.3.3). Catalysed by phosphoserine phosphatase: AFULGI_00024080.
  2-(2'-Methylthio)ethylmalic acid <=> 3-(2'-Methylthio)ethylmalic acid (R08620, EC 4.2.1.170). Catalysed by 3-isopropylmalate/(R)-2-methylmalate dehydratase large subunit: AFULGI_00022230, AFULGI_00024710.
  2-Oxo-5-methylthiopentanoic acid <=> Homomethionine. 2-Oxo-5-methylthiopentanoic acid + L-Amino acid <=> Homomethionine + 2-Oxo acid (R08622, EC 2.6.1.-). Catalysed by branched-chain amino acid aminotransferase: AFULGI_00010230.
  L-Homocysteine <=> L-Methionine. 5-Methyltetrahydropteroyltri-L-glutamate + L-Homocysteine <=> Tetrahydropteroyltri-L-glutamate + L-Methionine (R04405, EC 2.1.1.14). Catalysed by 5-methyltetrahydropteroyltriglutamate--homocysteine methyltransferase: AFULGI_00023800.
  2-Phospho-D-glycerate <=> Phosphoenolpyruvate. 2-Phospho-D-glycerate <=> Phosphoenolpyruvate + H2O (R00658, EC 4.2.1.11). Catalysed by enolase 1/2/3: AFULGI_00012310.
  2-Phospho-D-glycerate <=> 3-Phospho-D-glycerate (R01518, EC 5.4.2.12). Catalysed by 2,3-bisphosphoglycerate-independent phosphoglycerate mutase: AFULGI_00015390, AFULGI_00020020.
  Ammonia <=> L-Glutamine. L-Glutamine + H2O <=> L-Glutamate + Ammonia (R00256, EC 3.5.1.2, 6.3.5.5). Catalysed by carbamoyl-phosphate synthase large subunit: AFULGI_00013820; carbamoyl-phosphate synthase small subunit: AFULGI_00013810; phosphoribosylformylglycinamidine synthase subunit PurQ / glutaminase: AFULGI_00013580.
  ATP + Glycerol <=> ADP + sn-Glycerol 3-phosphate (R00847, EC 2.7.1.30). Catalysed by glycerol kinase: AFULGI_00020030.
  ADP <=> ATP. ATP + H2O <=> ADP + Orthophosphate (R00086, EC 3.6.1.15). Catalysed by nucleoside-triphosphatase: AFULGI_00009000.
  Phosphatidylserine <=> Phosphatidylethanolamine. Phosphatidylserine <=> Phosphatidylethanolamine + CO2 (R02055, EC 4.1.1.65). Catalysed by phosphatidylserine decarboxylase: AFULGI_00023130.
  ADP <=> ATP. ATP + NDP <=> ADP + Nucleoside triphosphate (R00331, EC 2.7.4.6). Catalysed by nucleoside-diphosphate kinase: AFULGI_00008480.
  S-Adenosylmethioninamine + Putrescine <=> Spermidine. S-Adenosylmethioninamine + Putrescine <=> 5'-Methylthioadenosine + Spermidine (R01920, EC 2.5.1.16). Catalysed by spermidine synthase: AFULGI_00026340.
  sn-Glycerol 3-phosphate <=> Glycerone phosphate. sn-Glycerol 3-phosphate + NAD+ <=> Glycerone phosphate + NADH + H+ (R00842, EC 1.1.1.94). Catalysed by glycerol-3-phosphate dehydrogenase (NAD(P)+): AFULGI_00009560.
  sn-Glycerol 3-phosphate <=> Glycerone phosphate. sn-Glycerol 3-phosphate + NADP+ <=> Glycerone phosphate + NADPH + H+ (R00844, EC 1.1.1.94). Catalysed by glycerol-3-phosphate dehydrogenase (NAD(P)+): AFULGI_00009560.
  sn-Glycerol 3-phosphate <=> Glycerone phosphate. sn-Glycerol 3-phosphate + FAD <=> Glycerone phosphate + FADH2 (R00848, EC 1.1.5.3). Catalysed by glycerol-3-phosphate dehydrogenase: AFULGI_00014390.
  D-Fructose 1,6-bisphosphate <=> Glycerone phosphate + D-Glyceraldehyde 3-phosphate (R01068, EC 4.1.2.13). Catalysed by fructose 1,6-bisphosphate aldolase/phosphatase: AFULGI_00015560; fructose-bisphosphate aldolase, class I: AFULGI_00002160; fructose-bisphosphate aldolase / 2-amino-3,7-dideoxy-D-threo-hept-6-ulosonate synthase: AFULGI_00001050.
  D-Glyceraldehyde 3-phosphate <=> Glycerone phosphate (R01015, EC 5.3.1.1). Catalysed by triosephosphate isomerase (TIM): AFULGI_00014150.
  D-Glyceraldehyde 3-phosphate <=> 3-Phospho-D-glyceroyl phosphate. D-Glyceraldehyde 3-phosphate + Orthophosphate + NAD+ <=> 3-Phospho-D-glyceroyl phosphate + NADH + H+ (R01061, EC 1.2.1.59). Catalysed by glyceraldehyde-3-phosphate dehydrogenase (NAD(P)+) (phosphorylating): AFULGI_00019830.
  D-Glyceraldehyde 3-phosphate <=> 3-Phospho-D-glyceroyl phosphate. D-Glyceraldehyde 3-phosphate + Orthophosphate + NADP+ <=> 3-Phospho-D-glyceroyl phosphate + NADPH + H+ (R01063, EC 1.2.1.59). Catalysed by glyceraldehyde-3-phosphate dehydrogenase (NAD(P)+) (phosphorylating): AFULGI_00019830.
  D-Ribose 5-phosphate <=> 5-Phospho-alpha-D-ribose 1-diphosphate. ATP + D-Ribose 5-phosphate <=> AMP + 5-Phospho-alpha-D-ribose 1-diphosphate (R01049, EC 2.7.6.1). Catalysed by ribose-phosphate pyrophosphokinase: AFULGI_00006640, AFULGI_00015330.
  D-Ribose 5-phosphate <=> D-Ribulose 5-phosphate (R01056, EC 5.3.1.6). Catalysed by ribose 5-phosphate isomerase A: AFULGI_00010330.
  D-Fructose 6-phosphate <=> D-Fructose 1,6-bisphosphate. D-Fructose 1,6-bisphosphate + H2O <=> D-Fructose 6-phosphate + Orthophosphate (R00762, EC 3.1.3.11). Catalysed by fructose 1,6-bisphosphate aldolase/phosphatase: AFULGI_00015560.
  L-Aspartate 4-semialdehyde + 6-Deoxy-5-ketofructose 1-phosphate <=> 2-Amino-3,7-dideoxy-D-threo-hept-6-ulosonic acid. L-Aspartate 4-semialdehyde + 6-Deoxy-5-ketofructose 1-phosphate <=> 2-Amino-3,7-dideoxy-D-threo-hept-6-ulosonic acid + Hydroxypyruvaldehyde phosphate (R08568, EC 2.2.1.10). Catalysed by fructose-bisphosphate aldolase / 2-amino-3,7-dideoxy-D-threo-hept-6-ulosonate synthase: AFULGI_00001050.
  2-Amino-3,7-dideoxy-D-threo-hept-6-ulosonic acid <=> 3-Dehydroquinate. 2-Amino-3,7-dideoxy-D-threo-hept-6-ulosonic acid + H2O + NAD+ <=> 3-Dehydroquinate + Ammonia + NADH + H+ (R08569, EC 1.4.1.24). Catalysed by 3-dehydroquinate synthase II: AFULGI_00002150.
  Glutaryl-CoA <=> Crotonoyl-CoA. Glutaryl-CoA + Electron-transferring flavoprotein <=> Crotonoyl-CoA + Reduced electron-transferring flavoprotein + CO2 (R02488, EC 1.3.8.6). Catalysed by glutaryl-CoA dehydrogenase: AFULGI_00010850.
  Indole <=> L-Tryptophan. L-Serine + Indole <=> L-Tryptophan + H2O (R00674, EC 4.2.1.20). Catalysed by tryptophan synthase alpha chain: AFULGI_00018490; tryptophan synthase beta chain: AFULGI_00018500; tryptophan synthase beta chain: AFULGI_00013380.
  S-Adenosyl-L-methionine <=> S-Adenosylmethioninamine. S-Adenosyl-L-methionine + H+ <=> S-Adenosylmethioninamine + CO2 (R00178, EC 4.1.1.50). Catalysed by S-adenosylmethionine decarboxylase: AFULGI_00018610.
  L-Arginine <=> Agmatine. L-Arginine <=> Agmatine + CO2 (R00566, EC 4.1.1.19). Catalysed by arginine decarboxylase: AFULGI_00026000, AFULGI_00026960.
  Agmatine <=> Putrescine. Agmatine + H2O <=> Putrescine + Urea (R01157, EC 3.5.3.11). Catalysed by agmatinase: AFULGI_00007250.
  Isocitrate <=> Oxalosuccinate. Isocitrate + NADP+ <=> Oxalosuccinate + NADPH + H+ (R01899, EC 1.1.1.42). Catalysed by isocitrate dehydrogenase: AFULGI_00007260.
  Oxalosuccinate <=> 2-Oxoglutarate. Oxalosuccinate <=> 2-Oxoglutarate + CO2 (R00268, EC 1.1.1.42). Catalysed by isocitrate dehydrogenase: AFULGI_00007260.
  (S)-Malate <=> Fumarate. (S)-Malate <=> Fumarate + H2O (R01082, EC 4.2.1.2). Catalysed by fumarate hydratase subunit alpha: AFULGI_00011960; fumarate hydratase subunit beta: AFULGI_00011950.
  D-Glucose 1-phosphate <=> alpha-D-Glucose 6-phosphate (R00959, EC 5.4.2.2). Catalysed by phosphomannomutase / phosphoglucomutase: AFULGI_00004640.
  alpha-D-Glucose 6-phosphate <=> beta-D-Glucose 6-phosphate (R02739, EC 5.3.1.9). Catalysed by glucose-6-phosphate isomerase, archaeal: AFULGI_00017460.
  alpha-D-Glucose 6-phosphate <=> beta-D-Fructose 6-phosphate (R02740, EC 5.3.1.9). Catalysed by glucose-6-phosphate isomerase, archaeal: AFULGI_00017460.
  alpha-D-Glucose 6-phosphate <=> D-Fructose 6-phosphate (R13199, EC 5.3.1.9). Catalysed by glucose-6-phosphate isomerase, archaeal: AFULGI_00017460.
  D-Glucose 1-phosphate <=> D-Glucose 6-phosphate (R08639, EC 5.4.2.2). Catalysed by phosphomannomutase / phosphoglucomutase: AFULGI_00004640.
  D-Glucose 6-phosphate <=> D-Fructose 6-phosphate (R00771, EC 5.3.1.9). Catalysed by glucose-6-phosphate isomerase, archaeal: AFULGI_00017460.
  D-Glucose 6-phosphate <=> 1D-myo-Inositol 3-phosphate (R07324, EC 5.5.1.4). Catalysed by myo-inositol-1-phosphate synthase: AFULGI_00020450.
  1D-myo-Inositol 3-phosphate <=> myo-Inositol. 1D-myo-Inositol 3-phosphate + H2O <=> myo-Inositol + Orthophosphate (R01187, EC 3.1.3.25). Catalysed by myo-inositol-1(or 4)-monophosphatase: AFULGI_00026550.
  Succinate <=> Succinyl-CoA. ATP + Succinate + CoA <=> ADP + Orthophosphate + Succinyl-CoA (R00405, EC 6.2.1.5). Catalysed by succinyl-CoA synthetase alpha subunit: AFULGI_00017930, AFULGI_00024560; succinyl-CoA synthetase beta subunit: AFULGI_00017940, AFULGI_00024570.
  Succinate <=> Fumarate. Quinone + Succinate <=> Hydroquinone + Fumarate (R02164, EC 1.3.5.1). Catalysed by succinate dehydrogenase flavoprotein subunit: AFULGI_00007610; succinate dehydrogenase iron-sulfur subunit: AFULGI_00007620; succinate dehydrogenase cytochrome b subunit: AFULGI_00007630; succinate dehydrogenase membrane anchor subunit: AFULGI_00007640.
  Penicillin <=> 6-Aminopenicillanate. Penicillin + H2O <=> Carboxylate + 6-Aminopenicillanate (R02170, EC 3.5.1.11). Catalysed by penicillin G amidase: AFULGI_00004950.
  AMP <=> ADP. ATP + AMP <=> 2 ADP (R00127, EC 2.7.4.3). Catalysed by adenylate kinase: AFULGI_00007560; adenylate kinase: AFULGI_00022650.
  Xanthosine 5'-phosphate <=> Xanthosine. Xanthosine 5'-phosphate + H2O <=> Xanthosine + Orthophosphate (R02719, EC 3.1.3.5). Catalysed by 5'/3'-nucleotidase: AFULGI_00010320.
  Sulfate <=> Adenylyl sulfate. ATP + Sulfate <=> Diphosphate + Adenylyl sulfate (R00529, EC 2.7.7.4). Catalysed by sulfate adenylyltransferase: AFULGI_00019160.
  L-Asparagine <=> L-Aspartate. ATP + L-Aspartate + L-Glutamine + H2O <=> AMP + Diphosphate + L-Asparagine + L-Glutamate (R00578, EC 6.3.5.4). Catalysed by asparagine synthase (glutamine-hydrolysing): AFULGI_00015530.
  N-Acetylornithine <=> L-Ornithine. N-Acetylornithine + H2O <=> Acetate + L-Ornithine (R00669, EC 3.5.1.16). Catalysed by acetylornithine deacetylase: AFULGI_00005310.
  5-Phosphoribosylamine <=> 5-Phospho-alpha-D-ribose 1-diphosphate. 5-Phosphoribosylamine + Diphosphate + L-Glutamate <=> L-Glutamine + 5-Phospho-alpha-D-ribose 1-diphosphate + H2O (R01072, EC 2.4.2.14). Catalysed by amidophosphoribosyltransferase: AFULGI_00009580.
  L-Leucine <=> 4-Methyl-2-oxopentanoate. L-Leucine + 2-Oxoglutarate <=> 4-Methyl-2-oxopentanoate + L-Glutamate (R01090, EC 2.6.1.42). Catalysed by branched-chain amino acid aminotransferase: AFULGI_00010230.
  Butanoyl-CoA <=> Crotonoyl-CoA. Butanoyl-CoA + FAD <=> FADH2 + Crotonoyl-CoA (R01175, EC 1.3.8.7). Catalysed by acyl-CoA dehydrogenase: AFULGI_00001840, AFULGI_00005070, AFULGI_00010540.
  N-Acetylornithine <=> N-Acetyl-L-glutamate 5-semialdehyde. N-Acetylornithine + 2-Oxoglutarate <=> N-Acetyl-L-glutamate 5-semialdehyde + L-Glutamate (R02283, EC 2.6.1.11). Catalysed by acetylornithine/N-succinyldiaminopimelate aminotransferase: AFULGI_00000750.
  (S)-3-Hydroxybutanoyl-CoA <=> Crotonoyl-CoA. (S)-3-Hydroxybutanoyl-CoA <=> Crotonoyl-CoA + H2O (R03026, EC 4.2.1.150). Catalysed by short-chain-enoyl-CoA hydratase: AFULGI_00004390, AFULGI_00010530.
  (S)-2-Methylbutanoyl-CoA <=> 2-Methylbut-2-enoyl-CoA. (S)-2-Methylbutanoyl-CoA + Acceptor <=> 2-Methylbut-2-enoyl-CoA + Reduced acceptor (R03172, EC 1.3.8.7). Catalysed by acyl-CoA dehydrogenase: AFULGI_00001840, AFULGI_00005070, AFULGI_00010540.
  5-Phosphoribosylamine <=> 5'-Phosphoribosylglycinamide. ATP + 5-Phosphoribosylamine + Glycine <=> ADP + Orthophosphate + 5'-Phosphoribosylglycinamide (R04144, EC 6.3.4.13). Catalysed by phosphoribosylamine---glycine ligase: AFULGI_00012580.
  5'-Phosphoribosyl-N-formylglycinamide <=> 2-(Formamido)-N1-(5'-phosphoribosyl)acetamidine. ATP + 5'-Phosphoribosyl-N-formylglycinamide + L-Glutamine + H2O <=> ADP + Orthophosphate + 2-(Formamido)-N1-(5'-phosphoribosyl)acetamidine + L-Glutamate (R04463, EC 6.3.5.3). Catalysed by phosphoribosylformylglycinamidine synthase subunit PurS: AFULGI_00022010; phosphoribosylformylglycinamidine synthase subunit PurQ / glutaminase: AFULGI_00013580; phosphoribosylformylglycinamidine synthase subunit PurL: AFULGI_00022000.
  2-(Formamido)-N1-(5'-phosphoribosyl)acetamidine <=> Aminoimidazole ribotide. ATP + 2-(Formamido)-N1-(5'-phosphoribosyl)acetamidine <=> ADP + Orthophosphate + Aminoimidazole ribotide (R04208, EC 6.3.3.1). Catalysed by phosphoribosylformylglycinamidine cyclo-ligase: AFULGI_00019420.
  5-Carboxyamino-1-(5-phospho-D-ribosyl)imidazole <=> 1-(5-Phospho-D-ribosyl)-5-amino-4-imidazolecarboxylate (R07405, EC 5.4.99.18). Catalysed by 5-(carboxyamino)imidazole ribonucleotide mutase: AFULGI_00013790.
  1-(5-Phospho-D-ribosyl)-5-amino-4-imidazolecarboxylate <=> 1-(5'-Phosphoribosyl)-5-amino-4-(N-succinocarboxamide)-imidazole. ATP + 1-(5-Phospho-D-ribosyl)-5-amino-4-imidazolecarboxylate + L-Aspartate <=> ADP + Orthophosphate + 1-(5'-Phosphoribosyl)-5-amino-4-(N-succinocarboxamide)-imidazole (R04591, EC 6.3.2.6). Catalysed by phosphoribosylaminoimidazole-succinocarboxamide synthase: AFULGI_00013800.
  1-(5'-Phosphoribosyl)-5-amino-4-(N-succinocarboxamide)-imidazole <=> 1-(5'-Phosphoribosyl)-5-amino-4-imidazolecarboxamide. 1-(5'-Phosphoribosyl)-5-amino-4-(N-succinocarboxamide)-imidazole <=> Fumarate + 1-(5'-Phosphoribosyl)-5-amino-4-imidazolecarboxamide (R04559, EC 4.3.2.2). Catalysed by adenylosuccinate lyase: AFULGI_00025350.
  1-(5'-Phosphoribosyl)-5-amino-4-imidazolecarboxamide <=> 1-(5'-Phosphoribosyl)-5-formamido-4-imidazolecarboxamide. Formate + ATP + 1-(5'-Phosphoribosyl)-5-amino-4-imidazolecarboxamide <=> ADP + Orthophosphate + 1-(5'-Phosphoribosyl)-5-formamido-4-imidazolecarboxamide (R06975, EC 6.3.4.23). Catalysed by 5-formaminoimidazole-4-carboxamide-1-(beta)-D-ribofuranosyl 5'-monophosphate synthetase: AFULGI_00001100, AFULGI_00002440.

Other genes on the map
  AFULGI_00013860: hypothetical protein [K28013; EC 4.3.1.12]

Modules complete in this genome
  Lysine biosynthesis, DAP aminotransferase pathway, aspartate => lysine (M00527)
  Valine/isoleucine biosynthesis, pyruvate => valine / 2-oxobutanoate => isoleucine (M00019)
  Tryptophan biosynthesis, chorismate => tryptophan (M00023)
  C10-C20 isoprenoid biosynthesis, bacteria (M00364)
  C10-C20 isoprenoid biosynthesis, archaea (M00365)
  Leucine biosynthesis, 2-oxoisovalerate => 2-oxoisocaproate (M00432)
  dTDP-L-Rha biosynthesis, Glc-1P => dTDP-L-Rha (M00793)

Related pathways
  Glycolysis / Gluconeogenesis; Citrate cycle (TCA cycle); Pentose phosphate pathway; Ubiquinone and other terpenoid-quinone biosynthesis; Arginine biosynthesis; Purine metabolism; Alanine, aspartate and glutamate metabolism; Glycine, serine and threonine metabolism; Monobactam biosynthesis; Cysteine and methionine metabolism; Valine, leucine and isoleucine degradation; Valine, leucine and isoleucine biosynthesis; Lysine biosynthesis; Histidine metabolism; Tryptophan metabolism; Phenylalanine, tyrosine and tryptophan biosynthesis; Novobiocin biosynthesis; Starch and sucrose metabolism; Streptomycin biosynthesis; Polyketide sugar unit biosynthesis; Acarbose and validamycin biosynthesis; Glycerophospholipid metabolism; alpha-Linolenic acid metabolism; Glyoxylate and dicarboxylate metabolism; Butanoate metabolism; Riboflavin metabolism; Pantothenate and CoA biosynthesis; Porphyrin metabolism; Terpenoid backbone biosynthesis; Biosynthesis of various plant secondary metabolites
